Selenocompound metabolism in Desulfovibrio piezophilus (strain DSM 21447 / JCM 15486 / C1TLV30)
Subsystem of Path2Models BMID000000142056, a genome-scale metabolic model of Desulfovibrio piezophilus (strain DSM 21447 / JCM 15486 / C1TLV30). It holds 7 reactions and 9 genes.
The model assigns no subsystems; reactions are grouped by the KEGG pathway of their KEGG reaction, so a group may be only a fragment of its pathway. Arrows are two-way because the pipeline did not curate directions.

- 2 H(+) + 3 H2O + 3 NADP(+) + hydrogen selenide <=> 5 H(+) + selenous acid + 3 NADPH in the intracellular. Hydrogen selenide:NADP+ oxidoreductase (EC 1.8.1.2, 1.8.1.9), encoded by BN4_10161 or BN4_10320 or BN4_11381.
- H2O + ATP + hydrogen selenide <=> H(+) + selenophosphate + AMP + phosphate in the intracellular. ATP:selenide, water phosphotransferase (EC 2.7.9.3), encoded by BN4_11969.
- H(+) + phosphate + L-selenocysteinyl-tRNA(Sec) <=> selenophosphate + L-seryl-tRNA(Sec) in the intracellular. selenophosphate:L-seryl-tRNASec selenium transferase (EC 2.9.1.1), encoded by BN4_20254.
- 2 H(+) + selenic acid + ATP <=> 2 H(+) + diphosphate(3-) + adenosine 5'-phosphoselenate in the intracellular. ATP:selenate adenylyltransferase (EC 2.7.7.4), encoded by BN4_11812.
- diphosphate(3-) + AMP + Sem-tRNA(Met) <=> L-selenomethionine + ATP + tRNA(Met) in the intracellular. Selenomethionine:tRNAMet ligase (AMP-forming) (EC 6.1.1.10), encoded by BN4_10904.
- 5 H(+) + L-selenomethionine + tetrahydropteroyltri-L-glutamate(4-) <=> 5 H(+) + selenohomocysteine + 5-methyltetrahydropteroyltri-L-glutamate(4-) in the intracellular. 5-methyltetrahydropteroyltri-L-glutamate:L-selenohomocysteine Se-methyltransferase (EC 2.1.1.13, 2.1.1.14), encoded by BN4_11369 or BN4_12515.
- 2 H2O + 2 NADP(+) + methylselenol <=> 2 H(+) + Methylselenic acid + 2 NADPH in the intracellular. methaneselenol:NADP+ oxidoreductase (EC 1.8.1.9), encoded by BN4_10161 or BN4_10320 or BN4_11381.